# Cardiolipin Biosynthesis CL(15:0/a-17:0/20:0/a-25:0) (SMP0663185)

Organism: Rattus norvegicus
Category: Metabolite Pathway / Metabolic
Propagated by homology from SMP0222673

## Summary
Cardiolipin (CL) is an important component of the inner mitochondrial membrane where it constitutes about 20% of the total lipid composition. It is essential for the optimal function of numerous enzymes that are involved in mitochondrial energy metabolism (Wikipedia). Cardiolipin biosynthesis occurs mainly in the mitochondria, but there also exists an alternative synthesis route for CDP-diacylglycerol that takes place in the endoplasmic reticulum. This second route may supplement this pathway. All membrane-localized enzymes are coloured dark green in the image. First, dihydroxyacetone phosphate (or glycerone phosphate) from glycolysis is used by the cytosolic enzyme glycerol-3-phosphate dehydrogenase [NAD(+)] to synthesize sn-glycerol 3-phosphate. Second, the mitochondrial outer membrane enzyme glycerol-3-phosphate acyltransferase esterifies an acyl-group to the sn-1 position of sn-glycerol 3-phosphate to form 1-acyl-sn-glycerol 3-phosphate (lysophosphatidic acid or LPA). Third, the enzyme 1-acyl-sn-glycerol-3-phosphate acyltransferase converts LPA into phosphatidic acid (PA or 1,2-diacyl-sn-glycerol 3-phosphate) by esterifying an acyl-group to the sn-2 position of the glycerol backbone. PA is then transferred to the inner mitochondrial membrane to continue cardiolipin synthesis. Fourth, magnesium-dependent phosphatidate cytidylyltransferase catalyzes the conversion of PA into CDP-diacylglycerol. Fifth, CDP-diacylglycerol--glycerol-3-phosphate 3-phosphatidyltransferase synthesizes phosphatidylglycerophosphate (PGP). Sixth, phosphatidylglycerophosphatase and protein-tyrosine phosphatase dephosphorylates PGP to form phosphatidylglycerol (PG). Last, cardiolipin synthase catalyzes the synthesis of cardiolipin by transferring a phosphatidyl group from a second CDP-diacylglycerol to PG. It requires a divalent metal cation cofactor.

## References
PMID 15057822, PMID 22673903, PMID 15489334, PMID 15632090